BiGGr 2605619_6: Transport
Organism: Escherichia coli O16:H48 (genome 2605619.6)
132 reactions and 107 genes.
The model file names no subsystems; reactions are grouped by the subsystem or pathway that their identifiers have in BiGG, VMH, KEGG or MetaCyc, so a group may be only a fragment of its pathway.

- N-Acetylmuramate [extracellular space] -> N-Acetylmuramate [periplasm]. N-acetylmuramate transport via diffusion (extracellular to periplasm), encoded by KBFNKLDD_03446 or KBFNKLDD_02793 or KBFNKLDD_02342 or KBFNKLDD_01493.
- N-Acetylmuramate [periplasm] + phosphonatoenolpyruvate [cytosol] -> N-acetyl-beta-muramate 6-phosphate [cytosol] + pyruvate [cytosol]. N-acetylmuramate transport via PEP:Pyr PTS (periplasm), encoded by KBFNKLDD_01284 and KBFNKLDD_01285 and KBFNKLDD_01286 and KBFNKLDD_01272.
- nitrate [periplasm] + ubiquinol-8 [cytosol] -> H2O [periplasm] + nitrite [periplasm] + ubiquinone-8 [cytosol]. Nitrate reductase (Ubiquinol-8), encoded by KBFNKLDD_01504 and KBFNKLDD_01507 and KBFNKLDD_01505 and KBFNKLDD_01503 and KBFNKLDD_01506.
- 2 hydron [periplasm] + 3 menaquinol-8 [cytosol] + nitrite [periplasm] -> 2 H2O [periplasm] + 3 menaquinone-8 [cytosol] + ammonium [periplasm]. Nitrite Reductase (Menaquinole-8, periplasm), encoded by KBFNKLDD_04099 and KBFNKLDD_04098 and KBFNKLDD_04097 and KBFNKLDD_04096.
- Periplasmic protein disulfide isomerase I (reduced) [periplasm] + menaquinone-8 [cytosol] -> Periplasmic protein disulfide isomerase I (oxidized) [periplasm] + menaquinol-8 [cytosol]. DsbA protein reoxidation reaction (anaerobic), encoded by KBFNKLDD_02541 and KBFNKLDD_04317.
- 2 hydron [cytosol] + menaquinol-8 [cytosol] + nitrate [cytosol] -> H2O [cytosol] + 2 hydron [periplasm] + menaquinone-8 [cytosol] + nitrite [cytosol]. Nitrate reductase (Menaquinol-8) (periplasm), encoded by (KBFNKLDD_02251 and KBFNKLDD_02250 and KBFNKLDD_02252 and KBFNKLDD_02253) or (KBFNKLDD_02496 and KBFNKLDD_02493 and KBFNKLDD_02494 and KBFNKLDD_02495).
- hydron [periplasm] + thymidine [periplasm] <-> hydron [cytosol] + thymidine [cytosol]. thymidine transport in via proton symport (periplasm), encoded by KBFNKLDD_01296.
- adenosine [periplasm] + hydron [periplasm] <-> adenosine [cytosol] + hydron [cytosol]. adenosine transport in via proton symport (periplasm), encoded by KBFNKLDD_01296.
- cytidine [periplasm] + hydron [periplasm] <-> cytidine [cytosol] + hydron [cytosol]. cytidine transport in via proton symport (periplasm), encoded by KBFNKLDD_01296.
- 2 hydron [cytosol] + nitrate [cytosol] + ubiquinol-8 [cytosol] -> H2O [cytosol] + 2 hydron [periplasm] + nitrite [cytosol] + ubiquinone-8 [cytosol]. Nitrate reductase (Ubiquinol-8) (periplasm), encoded by (KBFNKLDD_02251 and KBFNKLDD_02250 and KBFNKLDD_02252 and KBFNKLDD_02253) or (KBFNKLDD_02496 and KBFNKLDD_02493 and KBFNKLDD_02494 and KBFNKLDD_02495).
- Coprogen [extracellular space] + hydron [periplasm] -> Coprogen [periplasm] + hydron [cytosol]. Coprogen transport via ton system (extracellular), encoded by KBFNKLDD_02622 and KBFNKLDD_02468 and KBFNKLDD_00709 and KBFNKLDD_00708.
- ATP(4-) [cytosol] + Coprogen [periplasm] + H2O [cytosol] -> ADP(3-) [cytosol] + Coprogen [cytosol] + hydron [cytosol] + phosphate [cytosol]. Coprogen transport via ABC system (periplasm), encoded by KBFNKLDD_03609 and KBFNKLDD_03607 and KBFNKLDD_03608.
- Fe(III)dicitrate [extracellular space] + hydron [periplasm] -> Fe(III)dicitrate [periplasm] + hydron [cytosol]. Ferric-dicitrate transport via ton system (extracellular), encoded by KBFNKLDD_02468 and KBFNKLDD_00709 and KBFNKLDD_00708 and KBFNKLDD_03877.
- ATP(4-) [cytosol] + Fe(III)dicitrate [periplasm] + H2O [cytosol] -> ADP(3-) [cytosol] + 2 citrate(3-) [cytosol] + iron(3+) [cytosol] + hydron [cytosol] + phosphate [cytosol]. Iron transport from ferric-dicitrate via ABC system (periplasm), encoded by KBFNKLDD_03881 and KBFNKLDD_03880 and KBFNKLDD_03879 and KBFNKLDD_03878.
- Fe-enterobactin [extracellular space] + hydron [periplasm] -> Fe-enterobactin [periplasm] + hydron [cytosol]. Fe-enterobactin transport via ton system (extracellular), encoded by KBFNKLDD_03200 and KBFNKLDD_02468 and KBFNKLDD_00709 and KBFNKLDD_00708.
- ATP(4-) [cytosol] + Fe-enterobactin [periplasm] + H2O [cytosol] -> ADP(3-) [cytosol] + Fe-enterobactin [cytosol] + hydron [cytosol] + phosphate [cytosol]. Fe-enterobactin transport via ABC system (periplasm), encoded by KBFNKLDD_03194 and KBFNKLDD_03191 and KBFNKLDD_03193 and KBFNKLDD_03195.
- Ferroxamine minus Fe(3) [periplasm] + hydron [periplasm] -> Ferroxamine minus Fe(3) [extracellular space] + hydron [cytosol]. Ferroxamine (minus Fe3) secretion (to extracellular), no gene assigned.
- Fe(III)hydoxamate, unloaded [periplasm] + hydron [periplasm] -> Fe(III)hydoxamate, unloaded [extracellular space] + hydron [cytosol]. Fe(III)hydroxamate unloaded secretion (extracellular), no gene assigned.
- Ferroxamine minus Fe(3) [cytosol] + hydron [periplasm] -> Ferroxamine minus Fe(3) [periplasm] + hydron [cytosol]. Ferroxamine (minus Fe3) secretion (to periplasm), no gene assigned.
- Ferrichrome minus Fe(III) [cytosol] + hydron [periplasm] -> Ferrichrome minus Fe(III) [periplasm] + hydron [cytosol]. Ferrichrome (minus Fe) secretion (to periplasm), no gene assigned.
- Ferrichrome minus Fe(III) [periplasm] + hydron [periplasm] -> Ferrichrome minus Fe(III) [extracellular space] + hydron [cytosol]. Ferrichrome (minus Fe) secretion (to extracellular), no gene assigned.
- 2 hydron [periplasm] + nitrite [periplasm] + 3 ubiquinol-8 [cytosol] -> 2 H2O [periplasm] + ammonium [periplasm] + 3 ubiquinone-8 [cytosol]. Nitrite Reductase (Ubiquinole-8, periplasm), encoded by KBFNKLDD_04099 and KBFNKLDD_04098 and KBFNKLDD_04097 and KBFNKLDD_04096.
- N-Acetyl-D-glucosamine(anhydrous)N-Acetylmuramyl-tripeptide [periplasm] + hydron [periplasm] -> N-Acetyl-D-glucosamine(anhydrous)N-Acetylmuramyl-tripeptide [cytosol] + hydron [cytosol]. GlcNAc-anhMurNAc tripeptide transport in via proton symport (periplasm), encoded by KBFNKLDD_03355.
- N-Acetyl-D-glucosamine(anhydrous)N-Acetylmuramyl-tetrapeptide [periplasm] + hydron [periplasm] -> N-Acetyl-D-glucosamine(anhydrous)N-Acetylmuramyl-tetrapeptide [cytosol] + hydron [cytosol]. GlcNAc-anhMurNAc tetrapeptide transport in via proton symport (periplasm), encoded by KBFNKLDD_03355.
- N-Acetyl-D-glucosamine(anhydrous)N-Acetylmuramic acid [periplasm] + hydron [periplasm] -> N-Acetyl-D-glucosamine(anhydrous)N-Acetylmuramic acid [cytosol] + hydron [cytosol]. GlcNAc-anhMurNAc transport in via proton symport (periplasm), encoded by KBFNKLDD_03355.
- Coprogen unloaded (no Fe(III)) [cytosol] + hydron [periplasm] -> Coprogen unloaded (no Fe(III)) [periplasm] + hydron [cytosol]. Coprogen unloaded secretion, no gene assigned.
- Coprogen unloaded (no Fe(III)) [periplasm] + hydron [periplasm] -> Coprogen unloaded (no Fe(III)) [extracellular space] + hydron [cytosol]. Coprogen unloaded secretion (extracellular), no gene assigned.
- Ferrichrome [extracellular space] + hydron [periplasm] -> Ferrichrome [periplasm] + hydron [cytosol]. Ferrichrome transport via ton system (extracellular), encoded by KBFNKLDD_02468 and KBFNKLDD_00709 and KBFNKLDD_00708 and KBFNKLDD_03610.
- ATP(4-) [cytosol] + Ferrichrome [periplasm] + H2O [cytosol] -> ADP(3-) [cytosol] + Ferrichrome [cytosol] + hydron [cytosol] + phosphate [cytosol]. Ferrichrome transport via ABC system (periplasm), encoded by KBFNKLDD_03607 and KBFNKLDD_03608 and KBFNKLDD_03609.
- Aerobactin [extracellular space] + hydron [periplasm] -> Aerobactin [periplasm] + hydron [cytosol]. Aerobactin transport via ton system (extracellular), no gene assigned.
- Aerobactin [periplasm] + ATP(4-) [cytosol] + H2O [cytosol] -> ADP(3-) [cytosol] + Aerobactin [cytosol] + hydron [cytosol] + phosphate [cytosol]. Aerobactin transport via ABC system (periplasm), encoded by KBFNKLDD_03609 and KBFNKLDD_03607 and KBFNKLDD_03608.
- Fe(III)hydroxamate [extracellular space] + hydron [periplasm] -> Fe(III)hydroxamate [periplasm] + hydron [cytosol]. Fe(III)hydroxamine transport via ton system (extracellular), encoded by KBFNKLDD_02468 and KBFNKLDD_00709 and KBFNKLDD_00708 and KBFNKLDD_03610.
- ATP(4-) [cytosol] + Fe(III)hydroxamate [periplasm] + H2O [cytosol] -> ADP(3-) [cytosol] + Fe(III)hydroxamate [cytosol] + hydron [cytosol] + phosphate [cytosol]. Ferric-dicitrate transport via ABC system (periplasm), encoded by KBFNKLDD_03609 and KBFNKLDD_03608 and KBFNKLDD_03607.
- Fe(III)hydoxamate, unloaded [cytosol] + hydron [periplasm] -> Fe(III)hydoxamate, unloaded [periplasm] + hydron [cytosol]. Fe(III)hydroxamate unloaded secretion, no gene assigned.
- Ferric 2,3-dihydroxybenzoylserine [extracellular space] + hydron [periplasm] -> Ferric 2,3-dihydroxybenzoylserine [periplasm] + hydron [cytosol]. Ferric 2,3-dihydroxybenzoylserine transport via ton system (extracellular), encoded by (KBFNKLDD_02468 and KBFNKLDD_00709 and KBFNKLDD_00708 and KBFNKLDD_02917) or (KBFNKLDD_02468 and KBFNKLDD_00709 and KBFNKLDD_00708 and KBFNKLDD_01554).
- Generic ferrioxamine-Fe-III [extracellular space] + hydron [periplasm] -> Generic ferrioxamine-Fe-III [periplasm] + hydron [cytosol]. Ferroxamine transport via ton system (extracellular), encoded by KBFNKLDD_03610 and KBFNKLDD_02468 and KBFNKLDD_00709 and KBFNKLDD_00708.
- ATP(4-) [cytosol] + Generic ferrioxamine-Fe-III [periplasm] + H2O [cytosol] -> ADP(3-) [cytosol] + Generic ferrioxamine-Fe-III [cytosol] + hydron [cytosol] + phosphate [cytosol]. Ferroxamine transport via ABC system (periplasm), encoded by KBFNKLDD_03608 and KBFNKLDD_03607 and KBFNKLDD_03609.
- 2,3-diaminopropionate [periplasm] + hydron [periplasm] -> 2,3-diaminopropionate [cytosol] + hydron [cytosol]. 2,3-diaminopropionate transport in via proton symport, no gene assigned.
- Fusidic acid [periplasm] + hydron [periplasm] -> Fusidic acid [extracellular space] + hydron [cytosol]. Fusidic acid transport via TolC system, encoded by (KBFNKLDD_03325 and KBFNKLDD_00682 and KBFNKLDD_03326) or (KBFNKLDD_03325 and KBFNKLDD_00682 and KBFNKLDD_01240).
- Fusidic acid [extracellular space] <-> Fusidic acid [periplasm]. Fusidic acid transport via diffusion (extracellular to periplasm), encoded by KBFNKLDD_01493 or KBFNKLDD_02793 or KBFNKLDD_02342 or KBFNKLDD_03446.
- hydron [periplasm] + 3H-indole [periplasm] -> hydron [cytosol] + 3H-indole [cytosol]. Indole transport via proton symport, irreversible (periplasm), encoded by KBFNKLDD_00560.
- hydron [periplasm] + 1-O-methyl-Beta-D-glucuronate [periplasm] -> hydron [cytosol] + 1-O-methyl-Beta-D-glucuronate [cytosol]. 1-O-methyl-Beta-D-glucuronate transport via proton symport (periplasm), encoded by KBFNKLDD_02098.
- menaquinol-8 [cytosol] + nitrate [periplasm] -> H2O [periplasm] + menaquinone-8 [cytosol] + nitrite [periplasm]. Nitrate reductase (Menaquinol-8) (periplasm), encoded by KBFNKLDD_01503 and KBFNKLDD_01506 and KBFNKLDD_01507.
- L-ascorbic acid [periplasm] + phosphonatoenolpyruvate [cytosol] -> L-ascorbate-6-phosphate [cytosol] + pyruvate [cytosol]. L-ascorbate transport via PEP:Pyr PTS (periplasm), encoded by KBFNKLDD_03969 and KBFNKLDD_03971 and KBFNKLDD_01286 and KBFNKLDD_01285 and KBFNKLDD_03970.
- Maltotriose [extracellular space] -> Maltotriose [periplasm]. Maltotriose transport via diffusion (extracellular to periplasm) irreversible, encoded by KBFNKLDD_04136.
- ATP(4-) [cytosol] + H2O [cytosol] + Maltotriose [periplasm] -> ADP(3-) [cytosol] + hydron [cytosol] + Maltotriose [cytosol] + phosphate [cytosol]. Maltotriose transport via ABC system (periplasm), encoded by KBFNKLDD_04139 and KBFNKLDD_04137 and KBFNKLDD_04140 and KBFNKLDD_04141.
- Maltotetraose [extracellular space] -> Maltotetraose [periplasm]. MaltotetraoseMaltotriose transport via diffusion (extracellular to periplasm) irreversible, encoded by KBFNKLDD_04136.
- ATP(4-) [cytosol] + H2O [cytosol] + Maltotetraose [periplasm] -> ADP(3-) [cytosol] + hydron [cytosol] + Maltotetraose [cytosol] + phosphate [cytosol]. Maltotetraose transport via ABC system (periplasm), encoded by KBFNKLDD_04140 and KBFNKLDD_04141 and KBFNKLDD_04139 and KBFNKLDD_04137.
- Maltopentaose [extracellular space] -> Maltopentaose [periplasm]. MaltopentaoseMaltotriose transport via diffusion (extracellular to periplasm) irreversible, encoded by KBFNKLDD_04136.
- ATP(4-) [cytosol] + H2O [cytosol] + Maltopentaose [periplasm] -> ADP(3-) [cytosol] + hydron [cytosol] + Maltopentaose [cytosol] + phosphate [cytosol]. Maltopentaose transport via ABC system (periplasm), encoded by KBFNKLDD_04137 and KBFNKLDD_04141 and KBFNKLDD_04140 and KBFNKLDD_04139.
- Thiosulfate [extracellular space] <-> Thiosulfate [periplasm]. Thiosulfate transport via diffusion (extracellular to periplasm), encoded by KBFNKLDD_03446 or KBFNKLDD_02793 or KBFNKLDD_02342 or KBFNKLDD_01493.
- ATP(4-) [cytosol] + H2O [cytosol] + Thiosulfate [periplasm] -> ADP(3-) [cytosol] + hydron [cytosol] + phosphate [cytosol] + Thiosulfate [cytosol]. Thiosulfate transport via ABC system (periplasm), encoded by (KBFNKLDD_01278 and KBFNKLDD_01279 and KBFNKLDD_01277 and KBFNKLDD_04257) or (KBFNKLDD_01279 and KBFNKLDD_01276 and KBFNKLDD_01277 and KBFNKLDD_01278).
- ATP(4-) [cytosol] + H2O [cytosol] + Cold adapted KDO(2)-lipid (A) [cytosol] -> ADP(3-) [cytosol] + hydron [cytosol] + Cold adapted KDO(2)-lipid (A) [periplasm] + phosphate [cytosol]. Lipid (cold) A transport via ABC system (periplasm), encoded by KBFNKLDD_02808.
- ATP(4-) [cytosol] + H2O [cytosol] + Cold adapted KDO(2)-lipid (A) [periplasm] -> ADP(3-) [cytosol] + hydron [cytosol] + Cold adapted KDO(2)-lipid (A) [extracellular space] + phosphate [cytosol]. Cold lipid A transport via ABC system (periplasm to extracellular), encoded by KBFNKLDD_03907 and KBFNKLDD_03908 and KBFNKLDD_00522 and KBFNKLDD_00520 and KBFNKLDD_00521 and KBFNKLDD_03704 and KBFNKLDD_03141.
- D-Methionine [extracellular space] <-> D-Methionine [periplasm]. D-methionine transport via diffusion (extracellular to periplasm), encoded by KBFNKLDD_03446 or KBFNKLDD_02793 or KBFNKLDD_02342 or KBFNKLDD_01493.
- ATP(4-) [cytosol] + H2O [cytosol] + D-Methionine [periplasm] -> ADP(3-) [cytosol] + hydron [cytosol] + D-Methionine [cytosol] + phosphate [cytosol]. D-methionine transport via ABC system (periplasm), encoded by KBFNKLDD_03561 and KBFNKLDD_03560 and KBFNKLDD_03562.
- O16 antigen undecaprenyl diphosphate [cytosol] -> O16 antigen undecaprenyl diphosphate [periplasm]. O16 antigen (flippase, cytoplasm to periplasm), encoded by KBFNKLDD_01674.
- 1,4-alpha-D-glucan [extracellular space] -> 1,4-alpha-D-glucan [periplasm]. 1,4-alpha-D-glucan transport via diffusion (extracellular to periplasm) irreversible, encoded by KBFNKLDD_04136.
- 1,4-alpha-D-glucan [periplasm] + ATP(4-) [cytosol] + H2O [cytosol] -> 1,4-alpha-D-glucan [cytosol] + ADP(3-) [cytosol] + hydron [cytosol] + phosphate [cytosol]. 1,4-alpha-D-glucan transport via ABC system (periplasm), encoded by KBFNKLDD_04141 and KBFNKLDD_04139 and KBFNKLDD_04137 and KBFNKLDD_04140.
- L-alanine-D-glutamate-meso-2,6-diaminoheptanedioate-D-alanine [extracellular space] <-> L-alanine-D-glutamate-meso-2,6-diaminoheptanedioate-D-alanine [periplasm]. LalaDgluMdapDala (pentapeptide) transport via diffusion (extracellular to periplasm), encoded by KBFNKLDD_03446 or KBFNKLDD_02793 or KBFNKLDD_02342 or KBFNKLDD_01493.
- L-alanine-D-glutamate-meso-2,6-diaminoheptanedioate-D-alanine [periplasm] + ATP(4-) [cytosol] + H2O [cytosol] -> L-alanine-D-glutamate-meso-2,6-diaminoheptanedioate-D-alanine [cytosol] + ADP(3-) [cytosol] + hydron [cytosol] + phosphate [cytosol]. Tetrapeptide (LalaDgluMdapDala) transport via ABC system (periplasm), encoded by (KBFNKLDD_02477 and KBFNKLDD_02473 and KBFNKLDD_02476 and KBFNKLDD_02475 and KBFNKLDD_02474) or (KBFNKLDD_01531 and KBFNKLDD_01528 and KBFNKLDD_01530 and KBFNKLDD_01529).
- L-alanine-D-glutamate-meso-2,6-diaminoheptanedioate [extracellular space] <-> L-alanine-D-glutamate-meso-2,6-diaminoheptanedioate [periplasm]. LalaDgluMdap (tripeptide) transport via diffusion (extracellular to periplasm), encoded by KBFNKLDD_03446 or KBFNKLDD_02793 or KBFNKLDD_02342 or KBFNKLDD_01493.
- L-alanine-D-glutamate-meso-2,6-diaminoheptanedioate [periplasm] + ATP(4-) [cytosol] + H2O [cytosol] -> L-alanine-D-glutamate-meso-2,6-diaminoheptanedioate [cytosol] + ADP(3-) [cytosol] + hydron [cytosol] + phosphate [cytosol]. Tripeptide (LalaDgluMdap) transport via ABC system (periplasm), encoded by (KBFNKLDD_02475 and KBFNKLDD_02473 and KBFNKLDD_02476 and KBFNKLDD_02388 and KBFNKLDD_02474) or (KBFNKLDD_01531 and KBFNKLDD_01528 and KBFNKLDD_01530 and KBFNKLDD_01529) or (KBFNKLDD_02475 and KBFNKLDD_02473 and KBFNKLDD_02474 and KBFNKLDD_02476 and KBFNKLDD_02477).
- N-Acetyl-D-glucosamine(anhydrous)N-Acetylmuramic acid [extracellular space] <-> N-Acetyl-D-glucosamine(anhydrous)N-Acetylmuramic acid [periplasm]. GlcNAc-anhMurNAc transport via diffusion (extracellular to periplasm), encoded by KBFNKLDD_03446 or KBFNKLDD_02793 or KBFNKLDD_02342 or KBFNKLDD_01493.
- Undecaprenyl phosphate-4-amino-4-deoxy-L-arabinose [cytosol] -> Undecaprenyl phosphate-4-amino-4-deoxy-L-arabinose [periplasm]. Transport (cytoplasm to periplasm), encoded by KBFNKLDD_01448 and KBFNKLDD_01449.
- 2-Acyl-sn-glycero-3-phosphoethanolamine (n-C12:0) [periplasm] -> 2-Acyl-sn-glycero-3-phosphoethanolamine (n-C12:0) [cytosol]. 2-Acyl-sn-glycero-3-phosphoethanolamine (n-C12:0) transporter via facilitated diffusion (periplasm), encoded by KBFNKLDD_00875.
- 2-dodecanoyl-sn-glycerol 3-phosphate [periplasm] -> 2-dodecanoyl-sn-glycerol 3-phosphate [cytosol]. 2-Acyl-sn-glycero-3-phosphatidate (n-C12:0) transporter via facilitated diffusion (periplasm), encoded by KBFNKLDD_00875.
- 2-Acyl-sn-glycero-3-phosphoglycerol (n-C18:0) [periplasm] -> 2-Acyl-sn-glycero-3-phosphoglycerol (n-C18:0) [cytosol]. 2-Acyl-sn-glycero-3-phosphoglycerol (n-C18:0) transporter via facilitated diffusion (periplasm), encoded by KBFNKLDD_00875.
- 2-Acyl-sn-glycero-3-phosphoglycerol (n-C14:1) [periplasm] -> 2-Acyl-sn-glycero-3-phosphoglycerol (n-C14:1) [cytosol]. 2-Acyl-sn-glycero-3-phosphoglycerol (n-C14:1) transporter via facilitated diffusion (periplasm), encoded by KBFNKLDD_00875.
- 2-Acyl-sn-glycero-3-phosphoglycerol (n-C16:1) [periplasm] -> 2-Acyl-sn-glycero-3-phosphoglycerol (n-C16:1) [cytosol]. 2-Acyl-sn-glycero-3-phosphoglycerol (n-C16:1) transporter via facilitated diffusion (periplasm), encoded by KBFNKLDD_00875.
- 2-Acyl-sn-glycero-3-phosphoglycerol (n-C18:1) [periplasm] -> 2-Acyl-sn-glycero-3-phosphoglycerol (n-C18:1) [cytosol]. 2-Acyl-sn-glycero-3-phosphoglycerol (n-C18:1) transporter via facilitated diffusion (periplasm), encoded by KBFNKLDD_00875.
- ATP(4-) [cytosol] + H2O [cytosol] + Phosphatidylglycerol (dihexadec-9-enoyl, n-C16:1) [cytosol] -> ADP(3-) [cytosol] + hydron [cytosol] + Phosphatidylglycerol (dihexadec-9-enoyl, n-C16:1) [periplasm] + phosphate [cytosol]. Phosphatidylglycerol transport via ABC system (n-C16:1, periplasm), encoded by KBFNKLDD_02808.
- ATP(4-) [cytosol] + H2O [cytosol] + Phosphatidylglycerophosphate (didodecanoyl, n-C12:0) [cytosol] -> ADP(3-) [cytosol] + hydron [cytosol] + Phosphatidylglycerophosphate (didodecanoyl, n-C12:0) [periplasm] + phosphate [cytosol]. Phosphatidylglycerophosphate transport via ABC system (n-C12:0, periplasm), encoded by KBFNKLDD_02808.
- ATP(4-) [cytosol] + H2O [cytosol] + Phosphatidylglycerophosphate (dihexadec-9-enoyl, n-C16:1) [cytosol] -> ADP(3-) [cytosol] + hydron [cytosol] + Phosphatidylglycerophosphate (dihexadec-9-enoyl, n-C16:1) [periplasm] + phosphate [cytosol]. Phosphatidylglycerophosphate transport via ABC system (n-C16:1, periplasm), encoded by KBFNKLDD_02808.
- ATP(4-) [cytosol] + H2O [cytosol] + Phosphatidylglycerophosphate (dioctadec-11-enoyl, n-C18:1) [cytosol] -> ADP(3-) [cytosol] + hydron [cytosol] + Phosphatidylglycerophosphate (dioctadec-11-enoyl, n-C18:1) [periplasm] + phosphate [cytosol]. Phosphatidylglycerophosphate transport via ABC system (n-C18:1, periplasm), encoded by KBFNKLDD_02808.
- ATP(4-) [cytosol] + H2O [cytosol] + 1,2-didodecanoyl-sn-glycerol 3-phosphate [cytosol] -> ADP(3-) [cytosol] + hydron [cytosol] + 1,2-didodecanoyl-sn-glycerol 3-phosphate [periplasm] + phosphate [cytosol]. Phosphatidate transport via ABC system (n-C12:0, periplasm), encoded by KBFNKLDD_02808.
- ATP(4-) [cytosol] + H2O [cytosol] + 1,2-dioctadec-11-enoyl-sn-glycerol 3-phosphate [cytosol] -> ADP(3-) [cytosol] + hydron [cytosol] + 1,2-dioctadec-11-enoyl-sn-glycerol 3-phosphate [periplasm] + phosphate [cytosol]. Phosphatidate transport via ABC system (n-C18:1, periplasm), encoded by KBFNKLDD_02808.
- 2-Acyl-sn-glycero-3-phosphoglycerol (n-C14:0) [periplasm] -> 2-Acyl-sn-glycero-3-phosphoglycerol (n-C14:0) [cytosol]. 2-Acyl-sn-glycero-3-phosphoglycerol (n-C14:0) transporter via facilitated diffusion (periplasm), encoded by KBFNKLDD_00875.
- 2-Acyl-sn-glycero-3-phosphoglycerol (n-C16:0) [periplasm] -> 2-Acyl-sn-glycero-3-phosphoglycerol (n-C16:0) [cytosol]. 2-Acyl-sn-glycero-3-phosphoglycerol (n-C16:0) transporter via facilitated diffusion (periplasm), encoded by KBFNKLDD_00875.
- ATP(4-) [cytosol] + H2O [cytosol] + Phosphatidylglycerol (dihexadecanoyl, n-C16:0) [cytosol] -> ADP(3-) [cytosol] + hydron [cytosol] + Phosphatidylglycerol (dihexadecanoyl, n-C16:0) [periplasm] + phosphate [cytosol]. Phosphatidylglycerol transport via ABC system (n-C16:0, periplasm), encoded by KBFNKLDD_02808.
- ATP(4-) [cytosol] + H2O [cytosol] + Phosphatidylglycerophosphate (ditetradecanoyl, n-C14:0) [cytosol] -> ADP(3-) [cytosol] + hydron [cytosol] + Phosphatidylglycerophosphate (ditetradecanoyl, n-C14:0) [periplasm] + phosphate [cytosol]. Phosphatidylglycerophosphate transport via ABC system (n-C14:0, periplasm), encoded by KBFNKLDD_02808.
- Maltohexaose [extracellular space] -> Maltohexaose [periplasm]. Maltohexaose transport via diffusion (extracellular to periplasm) irreversible, encoded by KBFNKLDD_04136.
- ATP(4-) [cytosol] + H2O [cytosol] + Maltohexaose [periplasm] -> ADP(3-) [cytosol] + hydron [cytosol] + Maltohexaose [cytosol] + phosphate [cytosol]. Maltohexaose transport via ABC system (periplasm), encoded by KBFNKLDD_04139 and KBFNKLDD_04141 and KBFNKLDD_04140 and KBFNKLDD_04137.
- 2,3-diaminopropionate [extracellular space] <-> 2,3-diaminopropionate [periplasm]. 2,3-diaminopropionate transport via diffusion, encoded by KBFNKLDD_03446 or KBFNKLDD_02793 or KBFNKLDD_02342 or KBFNKLDD_01493.
- 2 undecaprenyldiphospho-N-acetyl-(N-acetylglucosaminyl)muramoyl-L-alanyl-D-gamma-glutamyl-meso-2,6-diaminopimeloyl-D-alanyl-D-alanine(4-) [cytosol] -> 2 hydron [cytosol] + Two linked disacharide pentapeptide murein units (uncrosslinked, middle of chain) [periplasm] + 2 ditrans,polycis-undecaprenyl diphosphate(3-) [cytosol]. Murein polymerizing transglycosylase, encoded by (KBFNKLDD_02655 and KBFNKLDD_03670 and KBFNKLDD_00513) or (KBFNKLDD_00318 and KBFNKLDD_02655 and KBFNKLDD_03670) or (KBFNKLDD_01188 and KBFNKLDD_02655 and KBFNKLDD_03670) or (KBFNKLDD_03612 and KBFNKLDD_02655 and KBFNKLDD_03670).
- Two linked disacharide pentapeptide murein units (uncrosslinked, middle of chain) [periplasm] + undecaprenyldiphospho-N-acetyl-(N-acetylglucosaminyl)muramoyl-L-alanyl-D-gamma-glutamyl-meso-2,6-diaminopimeloyl-D-alanyl-D-alanine(4-) [cytosol] -> hydron [cytosol] + Three linked disacharide pentapeptide murein units (uncrosslinked, middle of chain) [periplasm] + ditrans,polycis-undecaprenyl diphosphate(3-) [cytosol]. Murein polymerizing transglycosylase 2 (three linked units), encoded by (KBFNKLDD_03612 and KBFNKLDD_02655 and KBFNKLDD_03670) or (KBFNKLDD_02655 and KBFNKLDD_03670 and KBFNKLDD_00513) or (KBFNKLDD_00318 and KBFNKLDD_02655 and KBFNKLDD_03670) or (KBFNKLDD_01188 and KBFNKLDD_02655 and KBFNKLDD_03670).
- D-glucopyranose [extracellular space] <-> D-glucopyranose [periplasm]. glucose transport via diffusion (extracellular to periplasm), encoded by KBFNKLDD_03446 or KBFNKLDD_02793 or KBFNKLDD_02342 or KBFNKLDD_01493.
- ATP(4-) [cytosol] + Core oligosaccharide lipid A [cytosol] + H2O [cytosol] -> ADP(3-) [cytosol] + Core oligosaccharide lipid A [periplasm] + hydron [cytosol] + phosphate [cytosol]. Core oligosaccharide lipid A transport via ABC system (periplasm), encoded by KBFNKLDD_02808.
- ATP(4-) [cytosol] + Core oligosaccharide lipid A [periplasm] + H2O [cytosol] -> ADP(3-) [cytosol] + Core oligosaccharide lipid A [extracellular space] + hydron [cytosol] + phosphate [cytosol]. Core oligosaccharide lipid A transport via ABC system (periplasm to extracellular), encoded by KBFNKLDD_03141 and KBFNKLDD_00521 and KBFNKLDD_03907 and KBFNKLDD_00520 and KBFNKLDD_00522 and KBFNKLDD_03704 and KBFNKLDD_03908.
- ATP(4-) [cytosol] + H2O [cytosol] + Phosphatidylethanolamine (ditetradec-7-enoyl, n-C14:1) [cytosol] -> ADP(3-) [cytosol] + hydron [cytosol] + Phosphatidylethanolamine (ditetradec-7-enoyl, n-C14:1) [periplasm] + phosphate [cytosol]. Phosphatidylethanolamine transport via ABC system (n-C14:1, periplasm), encoded by KBFNKLDD_02808.
- ATP(4-) [cytosol] + H2O [cytosol] + Phosphatidylethanolamine (dihexadec-9enoyl, n-C16:1) [cytosol] -> ADP(3-) [cytosol] + hydron [cytosol] + Phosphatidylethanolamine (dihexadec-9enoyl, n-C16:1) [periplasm] + phosphate [cytosol]. Phosphatidylethanolamine transport via ABC system (n-C16:1, periplasm), encoded by KBFNKLDD_02808.
- ATP(4-) [cytosol] + H2O [cytosol] + Phosphatidylglycerol (ditetradecanoyl, n-C14:0) [cytosol] -> ADP(3-) [cytosol] + hydron [cytosol] + Phosphatidylglycerol (ditetradecanoyl, n-C14:0) [periplasm] + phosphate [cytosol]. Phosphatidylglycerol transport via ABC system (n-C14:0, periplasm), encoded by KBFNKLDD_02808.
- ATP(4-) [cytosol] + H2O [cytosol] + Phosphatidylglycerol (ditetradec-7-enoyl, n-C14:1) [cytosol] -> ADP(3-) [cytosol] + hydron [cytosol] + Phosphatidylglycerol (ditetradec-7-enoyl, n-C14:1) [periplasm] + phosphate [cytosol]. Phosphatidylglycerol transport via ABC system (n-C14:1, periplasm), encoded by KBFNKLDD_02808.
- ATP(4-) [cytosol] + H2O [cytosol] + Phosphatidylglycerol (dioctadecanoyl, n-C18:0) [cytosol] -> ADP(3-) [cytosol] + hydron [cytosol] + Phosphatidylglycerol (dioctadecanoyl, n-C18:0) [periplasm] + phosphate [cytosol]. Phosphatidylglycerol transport via ABC system (n-C18:0, periplasm), encoded by KBFNKLDD_02808.
- ATP(4-) [cytosol] + H2O [cytosol] + Phosphatidylglycerol (dioctadec-11-enoyl, n-C18:1) [cytosol] -> ADP(3-) [cytosol] + hydron [cytosol] + Phosphatidylglycerol (dioctadec-11-enoyl, n-C18:1) [periplasm] + phosphate [cytosol]. Phosphatidylglycerol transport via ABC system (n-C18:1, periplasm), encoded by KBFNKLDD_02808.
- ATP(4-) [cytosol] + H2O [cytosol] + Phosphatidylglycerophosphate (ditetradec-7-enoyl, n-C14:1) [cytosol] -> ADP(3-) [cytosol] + hydron [cytosol] + Phosphatidylglycerophosphate (ditetradec-7-enoyl, n-C14:1) [periplasm] + phosphate [cytosol]. Phosphatidylglycerophosphate transport via ABC system (n-C14:1, periplasm), encoded by KBFNKLDD_02808.
- ATP(4-) [cytosol] + H2O [cytosol] + Phosphatidylglycerophosphate (dihexadecanoyl, n-C16:0) [cytosol] -> ADP(3-) [cytosol] + hydron [cytosol] + Phosphatidylglycerophosphate (dihexadecanoyl, n-C16:0) [periplasm] + phosphate [cytosol]. Phosphatidylglycerophosphate transport via ABC system (n-C16:0, periplasm), encoded by KBFNKLDD_02808.
- ATP(4-) [cytosol] + H2O [cytosol] + Phosphatidylglycerophosphate (dioctadecanoyl, n-C18:0) [cytosol] -> ADP(3-) [cytosol] + hydron [cytosol] + Phosphatidylglycerophosphate (dioctadecanoyl, n-C18:0) [periplasm] + phosphate [cytosol]. Phosphatidylglycerophosphate transport via ABC system (n-C18:0, periplasm), encoded by KBFNKLDD_02808.
- ATP(4-) [cytosol] + H2O [cytosol] + Phosphatidylglycerol (didodecanoyl, n-C12:0) [cytosol] -> ADP(3-) [cytosol] + hydron [cytosol] + Phosphatidylglycerol (didodecanoyl, n-C12:0) [periplasm] + phosphate [cytosol]. Phosphatidylglycerol transport via ABC system (n-C12:0, periplasm), encoded by KBFNKLDD_02808.
- ATP(4-) [cytosol] + H2O [cytosol] + Phosphatidylethanolamine (ditetradecanoyl, n-C14:0) [cytosol] -> ADP(3-) [cytosol] + hydron [cytosol] + Phosphatidylethanolamine (ditetradecanoyl, n-C14:0) [periplasm] + phosphate [cytosol]. Phosphatidylethanolamine transport via ABC system (n-C14:0, periplasm), encoded by KBFNKLDD_02808.
- 2-Acyl-sn-glycero-3-phosphoethanolamine (n-C14:1) [periplasm] -> 2-Acyl-sn-glycero-3-phosphoethanolamine (n-C14:1) [cytosol]. 2-Acyl-sn-glycero-3-phosphoethanolamine (n-C14:1) transporter via facilitated diffusion (periplasm), encoded by KBFNKLDD_00875.
- 2-Acyl-sn-glycero-3-phosphoethanolamine (n-C16:1) [periplasm] -> 2-Acyl-sn-glycero-3-phosphoethanolamine (n-C16:1) [cytosol]. 2-Acyl-sn-glycero-3-phosphoethanolamine (n-C16:1) transporter via facilitated diffusion (periplasm), encoded by KBFNKLDD_00875.
- 2-hexadec-9-enoyl-sn-glycerol 3-phosphate [periplasm] -> 2-hexadec-9-enoyl-sn-glycerol 3-phosphate [cytosol]. 2-Acyl-sn-glycero-3-phosphatidate (n-C16:1) transporter via facilitated diffusion (periplasm), encoded by KBFNKLDD_00875.
- 2-octadec-11-enoyl-sn-glycerol 3-phosphate [periplasm] -> 2-octadec-11-enoyl-sn-glycerol 3-phosphate [cytosol]. 2-Acyl-sn-glycero-3-phosphatidate (n-C18:1) transporter via facilitated diffusion (periplasm), encoded by KBFNKLDD_00875.
- 2-Acyl-sn-glycero-3-phosphoglycerol (n-C12:0) [periplasm] -> 2-Acyl-sn-glycero-3-phosphoglycerol (n-C12:0) [cytosol]. 2-Acyl-sn-glycero-3-phosphoglycerol (n-C12:0) transporter via facilitated diffusion (periplasm), encoded by KBFNKLDD_00875.
- ATP(4-) [cytosol] + H2O [cytosol] + 1,2-ditetradec-7-enoyl-sn-glycerol 3-phosphate [cytosol] -> ADP(3-) [cytosol] + hydron [cytosol] + 1,2-ditetradec-7-enoyl-sn-glycerol 3-phosphate [periplasm] + phosphate [cytosol]. Phosphatidate transport via ABC system (n-C14:1, periplasm), encoded by KBFNKLDD_02808.
- ATP(4-) [cytosol] + H2O [cytosol] + 1,2-dihexadec-9-enoyl-sn-glycerol 3-phosphate [cytosol] -> ADP(3-) [cytosol] + hydron [cytosol] + 1,2-dihexadec-9-enoyl-sn-glycerol 3-phosphate [periplasm] + phosphate [cytosol]. Phosphatidate transport via ABC system (n-C16:1, periplasm), encoded by KBFNKLDD_02808.
- ATP(4-) [cytosol] + H2O [cytosol] + 1,2-dioctadecanoyl-sn-glycerol 3-phosphate [cytosol] -> ADP(3-) [cytosol] + hydron [cytosol] + 1,2-dioctadecanoyl-sn-glycerol 3-phosphate [periplasm] + phosphate [cytosol]. Phosphatidate transport via ABC system (n-C18:0, periplasm), encoded by KBFNKLDD_02808.
- ATP(4-) [cytosol] + H2O [cytosol] + Phosphatidylethanolamine (didodecanoyl, n-C12:0) [cytosol] -> ADP(3-) [cytosol] + hydron [cytosol] + Phosphatidylethanolamine (didodecanoyl, n-C12:0) [periplasm] + phosphate [cytosol]. Phosphatidylethanolamine transport via ABC system (n-C12:0, periplasm), encoded by KBFNKLDD_02808.
- Periplasmic protein disulfide isomerase I (reduced) [periplasm] + ubiquinone-8 [cytosol] -> Periplasmic protein disulfide isomerase I (oxidized) [periplasm] + ubiquinol-8 [cytosol]. DsbA protein reoxidation reaction (aerobic), encoded by KBFNKLDD_02541 and KBFNKLDD_04317.
- Protein disulfide isomerase II (oxidized) [periplasm] + Fused thiol:disulfide interchange protein (reduced) [cytosol] -> Protein disulfide isomerase II (reduced) [periplasm] + Fused thiol:disulfide interchange protein (oxidized) [cytosol]. Thiol:disulfide reductase (DsbC), encoded by KBFNKLDD_00817 and KBFNKLDD_04030.
- 2-Acyl-sn-glycero-3-phosphoethanolamine (n-C18:1) [periplasm] -> 2-Acyl-sn-glycero-3-phosphoethanolamine (n-C18:1) [cytosol]. 2-Acyl-sn-glycero-3-phosphoethanolamine (n-C18:1) transporter via facilitated diffusion (periplasm), encoded by KBFNKLDD_00875.
- 2-tetradecanoyl-sn-glycerol 3-phosphate [periplasm] -> 2-tetradecanoyl-sn-glycerol 3-phosphate [cytosol]. 2-Acyl-sn-glycero-3-phosphatidate (n-C14:0) transporter via facilitated diffusion (periplasm), encoded by KBFNKLDD_00875.
- 2-hexadecanoyl-sn-glycerol 3-phosphate [periplasm] -> 2-hexadecanoyl-sn-glycerol 3-phosphate [cytosol]. 2-Acyl-sn-glycero-3-phosphatidate (n-C16:0) transporter via facilitated diffusion (periplasm), encoded by KBFNKLDD_00875.
- 2-octadecanoyl-sn-glycerol 3-phosphate [periplasm] -> 2-octadecanoyl-sn-glycerol 3-phosphate [cytosol]. 2-Acyl-sn-glycero-3-phosphatidate (n-C18:0) transporter via facilitated diffusion (periplasm), encoded by KBFNKLDD_00875.
- 2-tetradec-7-enoyl-sn-glycerol 3-phosphate [periplasm] -> 2-tetradec-7-enoyl-sn-glycerol 3-phosphate [cytosol]. 2-Acyl-sn-glycero-3-phosphatidate (n-C14:1) transporter via facilitated diffusion (periplasm), encoded by KBFNKLDD_00875.
- ATP(4-) [cytosol] + H2O [cytosol] + Phosphatidylethanolamine (dioctadec-11-enoyl, n-C18:1) [cytosol] -> ADP(3-) [cytosol] + hydron [cytosol] + Phosphatidylethanolamine (dioctadec-11-enoyl, n-C18:1) [periplasm] + phosphate [cytosol]. Phosphatidylethanolamine transport via ABC system (n-C18:1, periplasm), encoded by KBFNKLDD_02808.
- Fused thiol:disulfide interchange protein (reduced) [cytosol] + Periplasmic disulfide isomerase/thiol-disulphide oxidase (oxidized) [periplasm] -> Fused thiol:disulfide interchange protein (oxidized) [cytosol] + Periplasmic disulfide isomerase/thiol-disulphide oxidase (reduced) [periplasm]. Thiol:disulfide reductase (DsbG), encoded by KBFNKLDD_03178 and KBFNKLDD_04030.
- 4-Amino-4-deoxy-L-arabinose modified core oligosaccharide lipid A [periplasm] + ATP(4-) [cytosol] + H2O [cytosol] -> 4-Amino-4-deoxy-L-arabinose modified core oligosaccharide lipid A [extracellular space] + ADP(3-) [cytosol] + hydron [cytosol] + phosphate [cytosol]. Arabinose modified core oligosaccharide lipid A transport via ABC system (periplasm to extracellular), encoded by KBFNKLDD_03907 and KBFNKLDD_03908 and KBFNKLDD_00522 and KBFNKLDD_00520 and KBFNKLDD_00521 and KBFNKLDD_03704 and KBFNKLDD_03141.
- ATP(4-) [cytosol] + (enterobacterial common antigen)x4 core oligosaccharide lipid A [periplasm] + H2O [cytosol] -> ADP(3-) [cytosol] + (enterobacterial common antigen)x4 core oligosaccharide lipid A [extracellular space] + hydron [cytosol] + phosphate [cytosol]. Enterobacterial common antigen (x4) core oligosaccharide lipid A transport via ABC system (periplasm to extracellular), encoded by KBFNKLDD_03907 and KBFNKLDD_03908 and KBFNKLDD_00522 and KBFNKLDD_00520 and KBFNKLDD_00521 and KBFNKLDD_03704 and KBFNKLDD_03141.
- ATP(4-) [cytosol] + Core oligosaccharide lipid A diphosphate [periplasm] + H2O [cytosol] -> ADP(3-) [cytosol] + Core oligosaccharide lipid A diphosphate [extracellular space] + hydron [cytosol] + phosphate [cytosol]. Core oligosaccharide lipid A diphosphate transport via ABC system (periplasm to extracellular), encoded by KBFNKLDD_03907 and KBFNKLDD_03908 and KBFNKLDD_00522 and KBFNKLDD_00520 and KBFNKLDD_00521 and KBFNKLDD_03704 and KBFNKLDD_03141.
- ATP(4-) [cytosol] + 2-3-dihydroxybenzoylserine trimer-Fe-III [periplasm] + H2O [cytosol] -> ADP(3-) [cytosol] + 2-3-dihydroxybenzoylserine trimer-Fe-III [cytosol] + hydron [cytosol] + phosphate [cytosol]. 23dhbsz3 Fe III transport via ABC system periplasm, encoded by KBFNKLDD_03195 and KBFNKLDD_03194 and KBFNKLDD_03193 and KBFNKLDD_03191.
- FAD [cytosol] -> FAD [periplasm]. FAD transporter, periplasm, encoded by KBFNKLDD_01726.
- Poly-?-1,6-N-acetyl-D-glucosamine [cytosol] -> Poly-?-1,6-N-acetyl-D-glucosamine [periplasm]. Transport of poly-?-1,6-N-acetyl-D-glucosamine (poly-?-1,6-N-acetyl-D-glucosamine synthase), encoded by KBFNKLDD_02700 and KBFNKLDD_02699.
- FAD [periplasm] <-> FAD [extracellular space]. FAD transport, outer membrane, encoded by KBFNKLDD_03446 or KBFNKLDD_01493 or KBFNKLDD_02342 or KBFNKLDD_02793.
- 1-O-methyl-Beta-D-glucuronate [extracellular space] <-> 1-O-methyl-Beta-D-glucuronate [periplasm]. 1-O-methyl-Beta-D-glucuronate via diffusion (extracellular), encoded by KBFNKLDD_02342 or KBFNKLDD_03446 or KBFNKLDD_01493 or KBFNKLDD_02793.
- FMN [cytosol] -> FMN [periplasm]. FMN transporter, periplasm, encoded by KBFNKLDD_01726.
- FMN [periplasm] <-> FMN [extracellular space]. FMN transport, outer membrane, encoded by KBFNKLDD_02793 or KBFNKLDD_03446 or KBFNKLDD_01493 or KBFNKLDD_02342.
- manganese(2+) [cytosol] -> manganese(2+) [periplasm]. manganese transport in via permease (no H+), encoded by KBFNKLDD_01887.
- ATP(4-) [cytosol] + H2O [cytosol] + (O16 antigen)x4 core oligosaccharide lipid A [periplasm] -> ADP(3-) [cytosol] + hydron [cytosol] + (O16 antigen)x4 core oligosaccharide lipid A [extracellular space] + phosphate [cytosol]. O16 antigen (x4) core oligosaccharide lipid A transport via ABC system (periplasm to extracellular), encoded by KBFNKLDD_03907 and KBFNKLDD_03908 and KBFNKLDD_00522 and KBFNKLDD_00520 and KBFNKLDD_00521 and KBFNKLDD_03704 and KBFNKLDD_03141.
- ATP(4-) [cytosol] + Phosphoethanolamine KDO(2)-lipid (A) [periplasm] + H2O [cytosol] -> ADP(3-) [cytosol] + Phosphoethanolamine KDO(2)-lipid (A) [extracellular space] + hydron [cytosol] + phosphate [cytosol]. Phosphoethanolamine lipid A transport via ABC system (periplasm to extracellular), encoded by KBFNKLDD_03907 and KBFNKLDD_03908 and KBFNKLDD_00522 and KBFNKLDD_00520 and KBFNKLDD_00521 and KBFNKLDD_03704 and KBFNKLDD_03141.
- 1' Phosphoethanolamin lipidIVa [periplasm] -> Periplasmic lipid A binding protein [periplasm] + 1' Phosphoethanolamin lipidIVa [extracellular space]. Phosphoethanolamine lipid IVa transport via vector periplasm to extracellular, encoded by KBFNKLDD_02306.

Genes: KBFNKLDD_03446, KBFNKLDD_02793, KBFNKLDD_02342, KBFNKLDD_01493, KBFNKLDD_01278, KBFNKLDD_01279, KBFNKLDD_01277, KBFNKLDD_04257, KBFNKLDD_01276, KBFNKLDD_01504, KBFNKLDD_01507, KBFNKLDD_01505, KBFNKLDD_01503, KBFNKLDD_01506, KBFNKLDD_02251, KBFNKLDD_02250, KBFNKLDD_02252, KBFNKLDD_02253, KBFNKLDD_02496, KBFNKLDD_02493, KBFNKLDD_02494, KBFNKLDD_02495, KBFNKLDD_01296, KBFNKLDD_03608, KBFNKLDD_03607, KBFNKLDD_03609, KBFNKLDD_03194, KBFNKLDD_03191, KBFNKLDD_03193, KBFNKLDD_03195, KBFNKLDD_03969, KBFNKLDD_03971, KBFNKLDD_01286, KBFNKLDD_01285, KBFNKLDD_03970, KBFNKLDD_03881, KBFNKLDD_03880, KBFNKLDD_03879, KBFNKLDD_03878, KBFNKLDD_02622, KBFNKLDD_02468, KBFNKLDD_00709, KBFNKLDD_00708, KBFNKLDD_03877, KBFNKLDD_03200, KBFNKLDD_04136, KBFNKLDD_02808, KBFNKLDD_04099, KBFNKLDD_04098, KBFNKLDD_04097, KBFNKLDD_04096, KBFNKLDD_02475, KBFNKLDD_02473, KBFNKLDD_02476, KBFNKLDD_02388, KBFNKLDD_02474, KBFNKLDD_01531, KBFNKLDD_01528, KBFNKLDD_01530, KBFNKLDD_01529, KBFNKLDD_02477, KBFNKLDD_03355, KBFNKLDD_04139, KBFNKLDD_04141, KBFNKLDD_04140, KBFNKLDD_04137, KBFNKLDD_03561, KBFNKLDD_03560, KBFNKLDD_03562, KBFNKLDD_03610, KBFNKLDD_01674, KBFNKLDD_01284, KBFNKLDD_01272, KBFNKLDD_01448, KBFNKLDD_01449, KBFNKLDD_00875, KBFNKLDD_02917, KBFNKLDD_01554, KBFNKLDD_02655, KBFNKLDD_03670, KBFNKLDD_00513, KBFNKLDD_00318, KBFNKLDD_01188, KBFNKLDD_03612, KBFNKLDD_02541, KBFNKLDD_04317, KBFNKLDD_00817, KBFNKLDD_04030, KBFNKLDD_03178, KBFNKLDD_03907, KBFNKLDD_03908, KBFNKLDD_00522, KBFNKLDD_00520, KBFNKLDD_00521, KBFNKLDD_03704, KBFNKLDD_03141, KBFNKLDD_03325, KBFNKLDD_00682, KBFNKLDD_03326, KBFNKLDD_01240, KBFNKLDD_01726, KBFNKLDD_02700, KBFNKLDD_02699, KBFNKLDD_00560, KBFNKLDD_02098, KBFNKLDD_01887, KBFNKLDD_02306